# Lysophosphatidylcholine acyltransferase (TAZ1, UniProt Q06510) (part 26 of 42)

Organism: Saccharomyces cerevisiae S288C

## Reactions catalysed
MLCL(0:0/14:1(9Z)/14:1(9Z)/20:0) + PC(14:1(11Z)/14:1(11Z)) => CL(14:1(11Z)/14:1(9Z)/14:1(9Z)/20:0) + LysoPC(14:1(11Z)/0:0)
MLCL(0:0/14:1(9Z)/14:1(9Z)/20:1(11Z)) + PC(14:1(11Z)/14:1(11Z)) => CL(14:1(11Z)/14:1(9Z)/14:1(9Z)/20:1(11Z)) + LysoPC(14:1(11Z)/0:0)
MLCL(0:0/14:1(9Z)/14:1(9Z)/20:1(13Z)) + PC(14:1(11Z)/14:1(11Z)) => CL(14:1(11Z)/14:1(9Z)/14:1(9Z)/20:1(13Z)) + LysoPC(14:1(11Z)/0:0)
MLCL(0:0/14:1(9Z)/14:1(9Z)/22:0) + PC(14:1(11Z)/14:1(11Z)) => CL(14:1(11Z)/14:1(9Z)/14:1(9Z)/22:0) + LysoPC(14:1(11Z)/0:0)
MLCL(0:0/14:1(9Z)/14:1(9Z)/22:1(11Z)) + PC(14:1(11Z)/14:1(11Z)) => CL(14:1(11Z)/14:1(9Z)/14:1(9Z)/22:1(11Z)) + LysoPC(14:1(11Z)/0:0)
MLCL(0:0/14:1(9Z)/14:1(9Z)/22:1(9Z)) + PC(14:1(11Z)/14:1(11Z)) => CL(14:1(11Z)/14:1(9Z)/14:1(9Z)/22:1(9Z)) + LysoPC(14:1(11Z)/0:0)
MLCL(0:0/14:1(9Z)/14:1(9Z)/24:0) + PC(14:1(11Z)/14:1(11Z)) => CL(14:1(11Z)/14:1(9Z)/14:1(9Z)/24:0) + LysoPC(14:1(11Z)/0:0)
MLCL(0:0/14:1(9Z)/14:1(9Z)/24:1(11Z)) + PC(14:1(11Z)/14:1(11Z)) => CL(14:1(11Z)/14:1(9Z)/14:1(9Z)/24:1(11Z)) + LysoPC(14:1(11Z)/0:0)
MLCL(0:0/14:1(9Z)/14:1(9Z)/24:1(9Z)) + PC(14:1(11Z)/14:1(11Z)) => CL(14:1(11Z)/14:1(9Z)/14:1(9Z)/24:1(9Z)) + LysoPC(14:1(11Z)/0:0)
MLCL(0:0/14:1(9Z)/14:1(9Z)/26:0) + PC(14:1(11Z)/14:1(11Z)) => CL(14:1(11Z)/14:1(9Z)/14:1(9Z)/26:0) + LysoPC(14:1(11Z)/0:0)
MLCL(0:0/14:1(9Z)/14:1(9Z)/26:1(11Z)) + PC(14:1(11Z)/14:1(11Z)) => CL(14:1(11Z)/14:1(9Z)/14:1(9Z)/26:1(11Z)) + LysoPC(14:1(11Z)/0:0)
MLCL(0:0/14:1(9Z)/14:1(9Z)/26:1(9Z)) + PC(14:1(11Z)/14:1(11Z)) => CL(14:1(11Z)/14:1(9Z)/14:1(9Z)/26:1(9Z)) + LysoPC(14:1(11Z)/0:0)
MLCL(0:0/14:1(9Z)/14:1(9Z)/28:0) + PC(14:1(11Z)/14:1(11Z)) => CL(14:1(11Z)/14:1(9Z)/14:1(9Z)/28:0) + LysoPC(14:1(11Z)/0:0)
MLCL(0:0/14:1(9Z)/14:1(9Z)/28:1(11Z)) + PC(14:1(11Z)/14:1(11Z)) => CL(14:1(11Z)/14:1(9Z)/14:1(9Z)/28:1(11Z)) + LysoPC(14:1(11Z)/0:0)
MLCL(0:0/14:1(9Z)/14:1(9Z)/28:1(9Z)) + PC(14:1(11Z)/14:1(11Z)) => CL(14:1(11Z)/14:1(9Z)/14:1(9Z)/28:1(9Z)) + LysoPC(14:1(11Z)/0:0)
MLCL(0:0/14:1(9Z)/14:1(9Z)/30:0) + PC(14:1(11Z)/14:1(11Z)) => CL(14:1(11Z)/14:1(9Z)/14:1(9Z)/30:0) + LysoPC(14:1(11Z)/0:0)
MLCL(0:0/14:1(9Z)/15:0/23:1(11Z)) + PC(14:1(11Z)/14:1(11Z)) => CL(14:1(11Z)/14:1(9Z)/15:0/23:1(11Z)) + LysoPC(14:1(11Z)/0:0)
MLCL(0:0/14:1(9Z)/15:0/23:1(9Z)) + PC(14:1(11Z)/14:1(11Z)) => CL(14:1(11Z)/14:1(9Z)/15:0/23:1(9Z)) + LysoPC(14:1(11Z)/0:0)
MLCL(0:0/14:1(9Z)/15:0/25:0) + PC(14:1(11Z)/14:1(11Z)) => CL(14:1(11Z)/14:1(9Z)/15:0/25:0) + LysoPC(14:1(11Z)/0:0)
MLCL(0:0/14:1(9Z)/15:0/25:1(11Z)) + PC(14:1(11Z)/14:1(11Z)) => CL(14:1(11Z)/14:1(9Z)/15:0/25:1(11Z)) + LysoPC(14:1(11Z)/0:0)
MLCL(0:0/14:1(9Z)/15:0/25:1(9Z)) + PC(14:1(11Z)/14:1(11Z)) => CL(14:1(11Z)/14:1(9Z)/15:0/25:1(9Z)) + LysoPC(14:1(11Z)/0:0)
MLCL(0:0/14:1(9Z)/15:0/27:0) + PC(14:1(11Z)/14:1(11Z)) => CL(14:1(11Z)/14:1(9Z)/15:0/27:0) + LysoPC(14:1(11Z)/0:0)
MLCL(0:0/14:1(9Z)/15:0/27:1(11Z)) + PC(14:1(11Z)/14:1(11Z)) => CL(14:1(11Z)/14:1(9Z)/15:0/27:1(11Z)) + LysoPC(14:1(11Z)/0:0)
MLCL(0:0/14:1(9Z)/15:0/27:1(9Z)) + PC(14:1(11Z)/14:1(11Z)) => CL(14:1(11Z)/14:1(9Z)/15:0/27:1(9Z)) + LysoPC(14:1(11Z)/0:0)
MLCL(0:0/14:1(9Z)/15:0/29:0) + PC(14:1(11Z)/14:1(11Z)) => CL(14:1(11Z)/14:1(9Z)/15:0/29:0) + LysoPC(14:1(11Z)/0:0)
MLCL(0:0/14:1(9Z)/15:1(11Z)/23:1(11Z)) + PC(14:1(11Z)/14:1(11Z)) => CL(14:1(11Z)/14:1(9Z)/15:1(11Z)/23:1(11Z)) + LysoPC(14:1(11Z)/0:0)
MLCL(0:0/14:1(9Z)/15:1(11Z)/23:1(9Z)) + PC(14:1(11Z)/14:1(11Z)) => CL(14:1(11Z)/14:1(9Z)/15:1(11Z)/23:1(9Z)) + LysoPC(14:1(11Z)/0:0)
MLCL(0:0/14:1(9Z)/15:1(11Z)/25:0) + PC(14:1(11Z)/14:1(11Z)) => CL(14:1(11Z)/14:1(9Z)/15:1(11Z)/25:0) + LysoPC(14:1(11Z)/0:0)
MLCL(0:0/14:1(9Z)/15:1(11Z)/25:1(11Z)) + PC(14:1(11Z)/14:1(11Z)) => CL(14:1(11Z)/14:1(9Z)/15:1(11Z)/25:1(11Z)) + LysoPC(14:1(11Z)/0:0)
MLCL(0:0/14:1(9Z)/15:1(11Z)/25:1(9Z)) + PC(14:1(11Z)/14:1(11Z)) => CL(14:1(11Z)/14:1(9Z)/15:1(11Z)/25:1(9Z)) + LysoPC(14:1(11Z)/0:0)
MLCL(0:0/14:1(9Z)/15:1(11Z)/27:0) + PC(14:1(11Z)/14:1(11Z)) => CL(14:1(11Z)/14:1(9Z)/15:1(11Z)/27:0) + LysoPC(14:1(11Z)/0:0)
MLCL(0:0/14:1(9Z)/15:1(11Z)/27:1(11Z)) + PC(14:1(11Z)/14:1(11Z)) => CL(14:1(11Z)/14:1(9Z)/15:1(11Z)/27:1(11Z)) + LysoPC(14:1(11Z)/0:0)
MLCL(0:0/14:1(9Z)/15:1(11Z)/27:1(9Z)) + PC(14:1(11Z)/14:1(11Z)) => CL(14:1(11Z)/14:1(9Z)/15:1(11Z)/27:1(9Z)) + LysoPC(14:1(11Z)/0:0)
MLCL(0:0/14:1(9Z)/15:1(11Z)/29:0) + PC(14:1(11Z)/14:1(11Z)) => CL(14:1(11Z)/14:1(9Z)/15:1(11Z)/29:0) + LysoPC(14:1(11Z)/0:0)
MLCL(0:0/14:1(9Z)/15:1(9Z)/23:1(11Z)) + PC(14:1(11Z)/14:1(11Z)) => CL(14:1(11Z)/14:1(9Z)/15:1(9Z)/23:1(11Z)) + LysoPC(14:1(11Z)/0:0)
MLCL(0:0/14:1(9Z)/15:1(9Z)/23:1(9Z)) + PC(14:1(11Z)/14:1(11Z)) => CL(14:1(11Z)/14:1(9Z)/15:1(9Z)/23:1(9Z)) + LysoPC(14:1(11Z)/0:0)
MLCL(0:0/14:1(9Z)/15:1(9Z)/25:0) + PC(14:1(11Z)/14:1(11Z)) => CL(14:1(11Z)/14:1(9Z)/15:1(9Z)/25:0) + LysoPC(14:1(11Z)/0:0)
MLCL(0:0/14:1(9Z)/15:1(9Z)/25:1(11Z)) + PC(14:1(11Z)/14:1(11Z)) => CL(14:1(11Z)/14:1(9Z)/15:1(9Z)/25:1(11Z)) + LysoPC(14:1(11Z)/0:0)
MLCL(0:0/14:1(9Z)/15:1(9Z)/25:1(9Z)) + PC(14:1(11Z)/14:1(11Z)) => CL(14:1(11Z)/14:1(9Z)/15:1(9Z)/25:1(9Z)) + LysoPC(14:1(11Z)/0:0)
MLCL(0:0/14:1(9Z)/15:1(9Z)/27:0) + PC(14:1(11Z)/14:1(11Z)) => CL(14:1(11Z)/14:1(9Z)/15:1(9Z)/27:0) + LysoPC(14:1(11Z)/0:0)
MLCL(0:0/14:1(9Z)/15:1(9Z)/27:1(11Z)) + PC(14:1(11Z)/14:1(11Z)) => CL(14:1(11Z)/14:1(9Z)/15:1(9Z)/27:1(11Z)) + LysoPC(14:1(11Z)/0:0)
MLCL(0:0/14:1(9Z)/15:1(9Z)/27:1(9Z)) + PC(14:1(11Z)/14:1(11Z)) => CL(14:1(11Z)/14:1(9Z)/15:1(9Z)/27:1(9Z)) + LysoPC(14:1(11Z)/0:0)
MLCL(0:0/14:1(9Z)/15:1(9Z)/29:0) + PC(14:1(11Z)/14:1(11Z)) => CL(14:1(11Z)/14:1(9Z)/15:1(9Z)/29:0) + LysoPC(14:1(11Z)/0:0)
MLCL(0:0/14:1(9Z)/16:0/16:1(11Z)) + PC(14:1(11Z)/14:1(11Z)) => CL(14:1(11Z)/14:1(9Z)/16:0/16:1(11Z)) + LysoPC(14:1(11Z)/0:0)
MLCL(0:0/14:1(9Z)/16:0/16:1(9Z)) + PC(14:1(11Z)/14:1(11Z)) => CL(14:1(11Z)/14:1(9Z)/16:0/16:1(9Z)) + LysoPC(14:1(11Z)/0:0)
MLCL(0:0/14:1(9Z)/16:0/18:0) + PC(14:1(11Z)/14:1(11Z)) => CL(14:1(11Z)/14:1(9Z)/16:0/18:0) + LysoPC(14:1(11Z)/0:0)
MLCL(0:0/14:1(9Z)/16:0/18:1(11Z)) + PC(14:1(11Z)/14:1(11Z)) => CL(14:1(11Z)/14:1(9Z)/16:0/18:1(11Z)) + LysoPC(14:1(11Z)/0:0)
MLCL(0:0/14:1(9Z)/16:0/18:1(9Z)) + PC(14:1(11Z)/14:1(11Z)) => CL(14:1(11Z)/14:1(9Z)/16:0/18:1(9Z)) + LysoPC(14:1(11Z)/0:0)
MLCL(0:0/14:1(9Z)/16:0/20:0) + PC(14:1(11Z)/14:1(11Z)) => CL(14:1(11Z)/14:1(9Z)/16:0/20:0) + LysoPC(14:1(11Z)/0:0)
MLCL(0:0/14:1(9Z)/16:0/20:1(11Z)) + PC(14:1(11Z)/14:1(11Z)) => CL(14:1(11Z)/14:1(9Z)/16:0/20:1(11Z)) + LysoPC(14:1(11Z)/0:0)
MLCL(0:0/14:1(9Z)/16:0/20:1(13Z)) + PC(14:1(11Z)/14:1(11Z)) => CL(14:1(11Z)/14:1(9Z)/16:0/20:1(13Z)) + LysoPC(14:1(11Z)/0:0)
MLCL(0:0/14:1(9Z)/16:0/22:0) + PC(14:1(11Z)/14:1(11Z)) => CL(14:1(11Z)/14:1(9Z)/16:0/22:0) + LysoPC(14:1(11Z)/0:0)
MLCL(0:0/14:1(9Z)/16:0/22:1(11Z)) + PC(14:1(11Z)/14:1(11Z)) => CL(14:1(11Z)/14:1(9Z)/16:0/22:1(11Z)) + LysoPC(14:1(11Z)/0:0)
MLCL(0:0/14:1(9Z)/16:0/22:1(9Z)) + PC(14:1(11Z)/14:1(11Z)) => CL(14:1(11Z)/14:1(9Z)/16:0/22:1(9Z)) + LysoPC(14:1(11Z)/0:0)
MLCL(0:0/14:1(9Z)/16:0/24:0) + PC(14:1(11Z)/14:1(11Z)) => CL(14:1(11Z)/14:1(9Z)/16:0/24:0) + LysoPC(14:1(11Z)/0:0)
MLCL(0:0/14:1(9Z)/16:0/24:1(11Z)) + PC(14:1(11Z)/14:1(11Z)) => CL(14:1(11Z)/14:1(9Z)/16:0/24:1(11Z)) + LysoPC(14:1(11Z)/0:0)
MLCL(0:0/14:1(9Z)/16:0/24:1(9Z)) + PC(14:1(11Z)/14:1(11Z)) => CL(14:1(11Z)/14:1(9Z)/16:0/24:1(9Z)) + LysoPC(14:1(11Z)/0:0)
MLCL(0:0/14:1(9Z)/16:0/26:0) + PC(14:1(11Z)/14:1(11Z)) => CL(14:1(11Z)/14:1(9Z)/16:0/26:0) + LysoPC(14:1(11Z)/0:0)
MLCL(0:0/14:1(9Z)/16:0/26:1(11Z)) + PC(14:1(11Z)/14:1(11Z)) => CL(14:1(11Z)/14:1(9Z)/16:0/26:1(11Z)) + LysoPC(14:1(11Z)/0:0)
MLCL(0:0/14:1(9Z)/16:0/26:1(9Z)) + PC(14:1(11Z)/14:1(11Z)) => CL(14:1(11Z)/14:1(9Z)/16:0/26:1(9Z)) + LysoPC(14:1(11Z)/0:0)
MLCL(0:0/14:1(9Z)/16:0/28:0) + PC(14:1(11Z)/14:1(11Z)) => CL(14:1(11Z)/14:1(9Z)/16:0/28:0) + LysoPC(14:1(11Z)/0:0)
MLCL(0:0/14:1(9Z)/16:0/28:1(11Z)) + PC(14:1(11Z)/14:1(11Z)) => CL(14:1(11Z)/14:1(9Z)/16:0/28:1(11Z)) + LysoPC(14:1(11Z)/0:0)
MLCL(0:0/14:1(9Z)/16:0/28:1(9Z)) + PC(14:1(11Z)/14:1(11Z)) => CL(14:1(11Z)/14:1(9Z)/16:0/28:1(9Z)) + LysoPC(14:1(11Z)/0:0)
MLCL(0:0/14:1(9Z)/16:1(11Z)/18:0) + PC(14:1(11Z)/14:1(11Z)) => CL(14:1(11Z)/14:1(9Z)/16:1(11Z)/18:0) + LysoPC(14:1(11Z)/0:0)
MLCL(0:0/14:1(9Z)/16:1(11Z)/18:1(11Z)) + PC(14:1(11Z)/14:1(11Z)) => CL(14:1(11Z)/14:1(9Z)/16:1(11Z)/18:1(11Z)) + LysoPC(14:1(11Z)/0:0)
MLCL(0:0/14:1(9Z)/16:1(11Z)/18:1(9Z)) + PC(14:1(11Z)/14:1(11Z)) => CL(14:1(11Z)/14:1(9Z)/16:1(11Z)/18:1(9Z)) + LysoPC(14:1(11Z)/0:0)
MLCL(0:0/14:1(9Z)/16:1(11Z)/20:0) + PC(14:1(11Z)/14:1(11Z)) => CL(14:1(11Z)/14:1(9Z)/16:1(11Z)/20:0) + LysoPC(14:1(11Z)/0:0)
MLCL(0:0/14:1(9Z)/16:1(11Z)/20:1(11Z)) + PC(14:1(11Z)/14:1(11Z)) => CL(14:1(11Z)/14:1(9Z)/16:1(11Z)/20:1(11Z)) + LysoPC(14:1(11Z)/0:0)
MLCL(0:0/14:1(9Z)/16:1(11Z)/20:1(13Z)) + PC(14:1(11Z)/14:1(11Z)) => CL(14:1(11Z)/14:1(9Z)/16:1(11Z)/20:1(13Z)) + LysoPC(14:1(11Z)/0:0)
MLCL(0:0/14:1(9Z)/16:1(11Z)/22:0) + PC(14:1(11Z)/14:1(11Z)) => CL(14:1(11Z)/14:1(9Z)/16:1(11Z)/22:0) + LysoPC(14:1(11Z)/0:0)
MLCL(0:0/14:1(9Z)/16:1(11Z)/22:1(11Z)) + PC(14:1(11Z)/14:1(11Z)) => CL(14:1(11Z)/14:1(9Z)/16:1(11Z)/22:1(11Z)) + LysoPC(14:1(11Z)/0:0)
MLCL(0:0/14:1(9Z)/16:1(11Z)/22:1(9Z)) + PC(14:1(11Z)/14:1(11Z)) => CL(14:1(11Z)/14:1(9Z)/16:1(11Z)/22:1(9Z)) + LysoPC(14:1(11Z)/0:0)
MLCL(0:0/14:1(9Z)/16:1(11Z)/24:0) + PC(14:1(11Z)/14:1(11Z)) => CL(14:1(11Z)/14:1(9Z)/16:1(11Z)/24:0) + LysoPC(14:1(11Z)/0:0)
MLCL(0:0/14:1(9Z)/16:1(11Z)/24:1(11Z)) + PC(14:1(11Z)/14:1(11Z)) => CL(14:1(11Z)/14:1(9Z)/16:1(11Z)/24:1(11Z)) + LysoPC(14:1(11Z)/0:0)
MLCL(0:0/14:1(9Z)/16:1(11Z)/24:1(9Z)) + PC(14:1(11Z)/14:1(11Z)) => CL(14:1(11Z)/14:1(9Z)/16:1(11Z)/24:1(9Z)) + LysoPC(14:1(11Z)/0:0)
MLCL(0:0/14:1(9Z)/16:1(11Z)/26:0) + PC(14:1(11Z)/14:1(11Z)) => CL(14:1(11Z)/14:1(9Z)/16:1(11Z)/26:0) + LysoPC(14:1(11Z)/0:0)
MLCL(0:0/14:1(9Z)/16:1(11Z)/26:1(11Z)) + PC(14:1(11Z)/14:1(11Z)) => CL(14:1(11Z)/14:1(9Z)/16:1(11Z)/26:1(11Z)) + LysoPC(14:1(11Z)/0:0)
MLCL(0:0/14:1(9Z)/16:1(11Z)/26:1(9Z)) + PC(14:1(11Z)/14:1(11Z)) => CL(14:1(11Z)/14:1(9Z)/16:1(11Z)/26:1(9Z)) + LysoPC(14:1(11Z)/0:0)
MLCL(0:0/14:1(9Z)/16:1(11Z)/28:0) + PC(14:1(11Z)/14:1(11Z)) => CL(14:1(11Z)/14:1(9Z)/16:1(11Z)/28:0) + LysoPC(14:1(11Z)/0:0)
MLCL(0:0/14:1(9Z)/16:1(11Z)/28:1(11Z)) + PC(14:1(11Z)/14:1(11Z)) => CL(14:1(11Z)/14:1(9Z)/16:1(11Z)/28:1(11Z)) + LysoPC(14:1(11Z)/0:0)
MLCL(0:0/14:1(9Z)/16:1(11Z)/28:1(9Z)) + PC(14:1(11Z)/14:1(11Z)) => CL(14:1(11Z)/14:1(9Z)/16:1(11Z)/28:1(9Z)) + LysoPC(14:1(11Z)/0:0)
MLCL(0:0/14:1(9Z)/16:1(9Z)/18:0) + PC(14:1(11Z)/14:1(11Z)) => CL(14:1(11Z)/14:1(9Z)/16:1(9Z)/18:0) + LysoPC(14:1(11Z)/0:0)
MLCL(0:0/14:1(9Z)/16:1(9Z)/18:1(11Z)) + PC(14:1(11Z)/14:1(11Z)) => CL(14:1(11Z)/14:1(9Z)/16:1(9Z)/18:1(11Z)) + LysoPC(14:1(11Z)/0:0)
MLCL(0:0/14:1(9Z)/16:1(9Z)/18:1(9Z)) + PC(14:1(11Z)/14:1(11Z)) => CL(14:1(11Z)/14:1(9Z)/16:1(9Z)/18:1(9Z)) + LysoPC(14:1(11Z)/0:0)
MLCL(0:0/14:1(9Z)/16:1(9Z)/20:0) + PC(14:1(11Z)/14:1(11Z)) => CL(14:1(11Z)/14:1(9Z)/16:1(9Z)/20:0) + LysoPC(14:1(11Z)/0:0)
MLCL(0:0/14:1(9Z)/16:1(9Z)/20:1(11Z)) + PC(14:1(11Z)/14:1(11Z)) => CL(14:1(11Z)/14:1(9Z)/16:1(9Z)/20:1(11Z)) + LysoPC(14:1(11Z)/0:0)
MLCL(0:0/14:1(9Z)/16:1(9Z)/20:1(13Z)) + PC(14:1(11Z)/14:1(11Z)) => CL(14:1(11Z)/14:1(9Z)/16:1(9Z)/20:1(13Z)) + LysoPC(14:1(11Z)/0:0)
MLCL(0:0/14:1(9Z)/16:1(9Z)/22:0) + PC(14:1(11Z)/14:1(11Z)) => CL(14:1(11Z)/14:1(9Z)/16:1(9Z)/22:0) + LysoPC(14:1(11Z)/0:0)
MLCL(0:0/14:1(9Z)/16:1(9Z)/22:1(11Z)) + PC(14:1(11Z)/14:1(11Z)) => CL(14:1(11Z)/14:1(9Z)/16:1(9Z)/22:1(11Z)) + LysoPC(14:1(11Z)/0:0)
MLCL(0:0/14:1(9Z)/16:1(9Z)/22:1(9Z)) + PC(14:1(11Z)/14:1(11Z)) => CL(14:1(11Z)/14:1(9Z)/16:1(9Z)/22:1(9Z)) + LysoPC(14:1(11Z)/0:0)
MLCL(0:0/14:1(9Z)/16:1(9Z)/24:0) + PC(14:1(11Z)/14:1(11Z)) => CL(14:1(11Z)/14:1(9Z)/16:1(9Z)/24:0) + LysoPC(14:1(11Z)/0:0)
MLCL(0:0/14:1(9Z)/16:1(9Z)/24:1(11Z)) + PC(14:1(11Z)/14:1(11Z)) => CL(14:1(11Z)/14:1(9Z)/16:1(9Z)/24:1(11Z)) + LysoPC(14:1(11Z)/0:0)
MLCL(0:0/14:1(9Z)/16:1(9Z)/24:1(9Z)) + PC(14:1(11Z)/14:1(11Z)) => CL(14:1(11Z)/14:1(9Z)/16:1(9Z)/24:1(9Z)) + LysoPC(14:1(11Z)/0:0)
MLCL(0:0/14:1(9Z)/16:1(9Z)/26:0) + PC(14:1(11Z)/14:1(11Z)) => CL(14:1(11Z)/14:1(9Z)/16:1(9Z)/26:0) + LysoPC(14:1(11Z)/0:0)
MLCL(0:0/14:1(9Z)/16:1(9Z)/26:1(11Z)) + PC(14:1(11Z)/14:1(11Z)) => CL(14:1(11Z)/14:1(9Z)/16:1(9Z)/26:1(11Z)) + LysoPC(14:1(11Z)/0:0)
MLCL(0:0/14:1(9Z)/16:1(9Z)/26:1(9Z)) + PC(14:1(11Z)/14:1(11Z)) => CL(14:1(11Z)/14:1(9Z)/16:1(9Z)/26:1(9Z)) + LysoPC(14:1(11Z)/0:0)
MLCL(0:0/14:1(9Z)/16:1(9Z)/28:0) + PC(14:1(11Z)/14:1(11Z)) => CL(14:1(11Z)/14:1(9Z)/16:1(9Z)/28:0) + LysoPC(14:1(11Z)/0:0)
MLCL(0:0/14:1(9Z)/16:1(9Z)/28:1(11Z)) + PC(14:1(11Z)/14:1(11Z)) => CL(14:1(11Z)/14:1(9Z)/16:1(9Z)/28:1(11Z)) + LysoPC(14:1(11Z)/0:0)
MLCL(0:0/14:1(9Z)/16:1(9Z)/28:1(9Z)) + PC(14:1(11Z)/14:1(11Z)) => CL(14:1(11Z)/14:1(9Z)/16:1(9Z)/28:1(9Z)) + LysoPC(14:1(11Z)/0:0)
MLCL(0:0/14:1(9Z)/18:0/18:1(11Z)) + PC(14:1(11Z)/14:1(11Z)) => CL(14:1(11Z)/14:1(9Z)/18:0/18:1(11Z)) + LysoPC(14:1(11Z)/0:0)
MLCL(0:0/14:1(9Z)/18:0/18:1(9Z)) + PC(14:1(11Z)/14:1(11Z)) => CL(14:1(11Z)/14:1(9Z)/18:0/18:1(9Z)) + LysoPC(14:1(11Z)/0:0)
MLCL(0:0/14:1(9Z)/18:0/20:0) + PC(14:1(11Z)/14:1(11Z)) => CL(14:1(11Z)/14:1(9Z)/18:0/20:0) + LysoPC(14:1(11Z)/0:0)
MLCL(0:0/14:1(9Z)/18:0/20:1(11Z)) + PC(14:1(11Z)/14:1(11Z)) => CL(14:1(11Z)/14:1(9Z)/18:0/20:1(11Z)) + LysoPC(14:1(11Z)/0:0)
MLCL(0:0/14:1(9Z)/18:0/20:1(13Z)) + PC(14:1(11Z)/14:1(11Z)) => CL(14:1(11Z)/14:1(9Z)/18:0/20:1(13Z)) + LysoPC(14:1(11Z)/0:0)
MLCL(0:0/14:1(9Z)/18:0/22:0) + PC(14:1(11Z)/14:1(11Z)) => CL(14:1(11Z)/14:1(9Z)/18:0/22:0) + LysoPC(14:1(11Z)/0:0)
MLCL(0:0/14:1(9Z)/18:0/22:1(11Z)) + PC(14:1(11Z)/14:1(11Z)) => CL(14:1(11Z)/14:1(9Z)/18:0/22:1(11Z)) + LysoPC(14:1(11Z)/0:0)
MLCL(0:0/14:1(9Z)/18:0/22:1(9Z)) + PC(14:1(11Z)/14:1(11Z)) => CL(14:1(11Z)/14:1(9Z)/18:0/22:1(9Z)) + LysoPC(14:1(11Z)/0:0)
MLCL(0:0/14:1(9Z)/18:0/24:0) + PC(14:1(11Z)/14:1(11Z)) => CL(14:1(11Z)/14:1(9Z)/18:0/24:0) + LysoPC(14:1(11Z)/0:0)
MLCL(0:0/14:1(9Z)/18:0/24:1(11Z)) + PC(14:1(11Z)/14:1(11Z)) => CL(14:1(11Z)/14:1(9Z)/18:0/24:1(11Z)) + LysoPC(14:1(11Z)/0:0)
MLCL(0:0/14:1(9Z)/18:0/24:1(9Z)) + PC(14:1(11Z)/14:1(11Z)) => CL(14:1(11Z)/14:1(9Z)/18:0/24:1(9Z)) + LysoPC(14:1(11Z)/0:0)
MLCL(0:0/14:1(9Z)/18:0/26:0) + PC(14:1(11Z)/14:1(11Z)) => CL(14:1(11Z)/14:1(9Z)/18:0/26:0) + LysoPC(14:1(11Z)/0:0)
MLCL(0:0/14:1(9Z)/18:0/26:1(11Z)) + PC(14:1(11Z)/14:1(11Z)) => CL(14:1(11Z)/14:1(9Z)/18:0/26:1(11Z)) + LysoPC(14:1(11Z)/0:0)
MLCL(0:0/14:1(9Z)/18:0/26:1(9Z)) + PC(14:1(11Z)/14:1(11Z)) => CL(14:1(11Z)/14:1(9Z)/18:0/26:1(9Z)) + LysoPC(14:1(11Z)/0:0)
MLCL(0:0/14:1(9Z)/18:1(11Z)/20:0) + PC(14:1(11Z)/14:1(11Z)) => CL(14:1(11Z)/14:1(9Z)/18:1(11Z)/20:0) + LysoPC(14:1(11Z)/0:0)
MLCL(0:0/14:1(9Z)/18:1(11Z)/20:1(11Z)) + PC(14:1(11Z)/14:1(11Z)) => CL(14:1(11Z)/14:1(9Z)/18:1(11Z)/20:1(11Z)) + LysoPC(14:1(11Z)/0:0)
MLCL(0:0/14:1(9Z)/18:1(11Z)/20:1(13Z)) + PC(14:1(11Z)/14:1(11Z)) => CL(14:1(11Z)/14:1(9Z)/18:1(11Z)/20:1(13Z)) + LysoPC(14:1(11Z)/0:0)
MLCL(0:0/14:1(9Z)/18:1(11Z)/22:0) + PC(14:1(11Z)/14:1(11Z)) => CL(14:1(11Z)/14:1(9Z)/18:1(11Z)/22:0) + LysoPC(14:1(11Z)/0:0)
MLCL(0:0/14:1(9Z)/18:1(11Z)/22:1(11Z)) + PC(14:1(11Z)/14:1(11Z)) => CL(14:1(11Z)/14:1(9Z)/18:1(11Z)/22:1(11Z)) + LysoPC(14:1(11Z)/0:0)
MLCL(0:0/14:1(9Z)/18:1(11Z)/22:1(9Z)) + PC(14:1(11Z)/14:1(11Z)) => CL(14:1(11Z)/14:1(9Z)/18:1(11Z)/22:1(9Z)) + LysoPC(14:1(11Z)/0:0)
MLCL(0:0/14:1(9Z)/18:1(11Z)/24:0) + PC(14:1(11Z)/14:1(11Z)) => CL(14:1(11Z)/14:1(9Z)/18:1(11Z)/24:0) + LysoPC(14:1(11Z)/0:0)
MLCL(0:0/14:1(9Z)/18:1(11Z)/24:1(11Z)) + PC(14:1(11Z)/14:1(11Z)) => CL(14:1(11Z)/14:1(9Z)/18:1(11Z)/24:1(11Z)) + LysoPC(14:1(11Z)/0:0)
MLCL(0:0/14:1(9Z)/18:1(11Z)/24:1(9Z)) + PC(14:1(11Z)/14:1(11Z)) => CL(14:1(11Z)/14:1(9Z)/18:1(11Z)/24:1(9Z)) + LysoPC(14:1(11Z)/0:0)
MLCL(0:0/14:1(9Z)/18:1(11Z)/26:0) + PC(14:1(11Z)/14:1(11Z)) => CL(14:1(11Z)/14:1(9Z)/18:1(11Z)/26:0) + LysoPC(14:1(11Z)/0:0)
MLCL(0:0/14:1(9Z)/18:1(11Z)/26:1(11Z)) + PC(14:1(11Z)/14:1(11Z)) => CL(14:1(11Z)/14:1(9Z)/18:1(11Z)/26:1(11Z)) + LysoPC(14:1(11Z)/0:0)
MLCL(0:0/14:1(9Z)/18:1(11Z)/26:1(9Z)) + PC(14:1(11Z)/14:1(11Z)) => CL(14:1(11Z)/14:1(9Z)/18:1(11Z)/26:1(9Z)) + LysoPC(14:1(11Z)/0:0)
MLCL(0:0/14:1(9Z)/18:1(9Z)/20:0) + PC(14:1(11Z)/14:1(11Z)) => CL(14:1(11Z)/14:1(9Z)/18:1(9Z)/20:0) + LysoPC(14:1(11Z)/0:0)
MLCL(0:0/14:1(9Z)/18:1(9Z)/20:1(11Z)) + PC(14:1(11Z)/14:1(11Z)) => CL(14:1(11Z)/14:1(9Z)/18:1(9Z)/20:1(11Z)) + LysoPC(14:1(11Z)/0:0)
MLCL(0:0/14:1(9Z)/18:1(9Z)/20:1(13Z)) + PC(14:1(11Z)/14:1(11Z)) => CL(14:1(11Z)/14:1(9Z)/18:1(9Z)/20:1(13Z)) + LysoPC(14:1(11Z)/0:0)
MLCL(0:0/14:1(9Z)/18:1(9Z)/22:0) + PC(14:1(11Z)/14:1(11Z)) => CL(14:1(11Z)/14:1(9Z)/18:1(9Z)/22:0) + LysoPC(14:1(11Z)/0:0)
MLCL(0:0/14:1(9Z)/18:1(9Z)/22:1(11Z)) + PC(14:1(11Z)/14:1(11Z)) => CL(14:1(11Z)/14:1(9Z)/18:1(9Z)/22:1(11Z)) + LysoPC(14:1(11Z)/0:0)
MLCL(0:0/14:1(9Z)/18:1(9Z)/22:1(9Z)) + PC(14:1(11Z)/14:1(11Z)) => CL(14:1(11Z)/14:1(9Z)/18:1(9Z)/22:1(9Z)) + LysoPC(14:1(11Z)/0:0)
MLCL(0:0/14:1(9Z)/18:1(9Z)/24:0) + PC(14:1(11Z)/14:1(11Z)) => CL(14:1(11Z)/14:1(9Z)/18:1(9Z)/24:0) + LysoPC(14:1(11Z)/0:0)
MLCL(0:0/14:1(9Z)/18:1(9Z)/24:1(11Z)) + PC(14:1(11Z)/14:1(11Z)) => CL(14:1(11Z)/14:1(9Z)/18:1(9Z)/24:1(11Z)) + LysoPC(14:1(11Z)/0:0)
MLCL(0:0/14:1(9Z)/18:1(9Z)/24:1(9Z)) + PC(14:1(11Z)/14:1(11Z)) => CL(14:1(11Z)/14:1(9Z)/18:1(9Z)/24:1(9Z)) + LysoPC(14:1(11Z)/0:0)
MLCL(0:0/14:1(9Z)/18:1(9Z)/26:0) + PC(14:1(11Z)/14:1(11Z)) => CL(14:1(11Z)/14:1(9Z)/18:1(9Z)/26:0) + LysoPC(14:1(11Z)/0:0)
MLCL(0:0/14:1(9Z)/18:1(9Z)/26:1(11Z)) + PC(14:1(11Z)/14:1(11Z)) => CL(14:1(11Z)/14:1(9Z)/18:1(9Z)/26:1(11Z)) + LysoPC(14:1(11Z)/0:0)
MLCL(0:0/14:1(9Z)/18:1(9Z)/26:1(9Z)) + PC(14:1(11Z)/14:1(11Z)) => CL(14:1(11Z)/14:1(9Z)/18:1(9Z)/26:1(9Z)) + LysoPC(14:1(11Z)/0:0)
MLCL(0:0/14:1(9Z)/20:0/20:1(11Z)) + PC(14:1(11Z)/14:1(11Z)) => CL(14:1(11Z)/14:1(9Z)/20:0/20:1(11Z)) + LysoPC(14:1(11Z)/0:0)
MLCL(0:0/14:1(9Z)/20:0/20:1(13Z)) + PC(14:1(11Z)/14:1(11Z)) => CL(14:1(11Z)/14:1(9Z)/20:0/20:1(13Z)) + LysoPC(14:1(11Z)/0:0)
MLCL(0:0/14:1(9Z)/20:0/22:0) + PC(14:1(11Z)/14:1(11Z)) => CL(14:1(11Z)/14:1(9Z)/20:0/22:0) + LysoPC(14:1(11Z)/0:0)
MLCL(0:0/14:1(9Z)/20:0/22:1(11Z)) + PC(14:1(11Z)/14:1(11Z)) => CL(14:1(11Z)/14:1(9Z)/20:0/22:1(11Z)) + LysoPC(14:1(11Z)/0:0)
MLCL(0:0/14:1(9Z)/20:0/22:1(9Z)) + PC(14:1(11Z)/14:1(11Z)) => CL(14:1(11Z)/14:1(9Z)/20:0/22:1(9Z)) + LysoPC(14:1(11Z)/0:0)
MLCL(0:0/14:1(9Z)/20:0/24:0) + PC(14:1(11Z)/14:1(11Z)) => CL(14:1(11Z)/14:1(9Z)/20:0/24:0) + LysoPC(14:1(11Z)/0:0)
MLCL(0:0/14:1(9Z)/20:0/24:1(11Z)) + PC(14:1(11Z)/14:1(11Z)) => CL(14:1(11Z)/14:1(9Z)/20:0/24:1(11Z)) + LysoPC(14:1(11Z)/0:0)
MLCL(0:0/14:1(9Z)/20:0/24:1(9Z)) + PC(14:1(11Z)/14:1(11Z)) => CL(14:1(11Z)/14:1(9Z)/20:0/24:1(9Z)) + LysoPC(14:1(11Z)/0:0)
MLCL(0:0/14:1(9Z)/20:1(11Z)/22:0) + PC(14:1(11Z)/14:1(11Z)) => CL(14:1(11Z)/14:1(9Z)/20:1(11Z)/22:0) + LysoPC(14:1(11Z)/0:0)
MLCL(0:0/14:1(9Z)/20:1(11Z)/22:1(11Z)) + PC(14:1(11Z)/14:1(11Z)) => CL(14:1(11Z)/14:1(9Z)/20:1(11Z)/22:1(11Z)) + LysoPC(14:1(11Z)/0:0)
MLCL(0:0/14:1(9Z)/20:1(11Z)/22:1(9Z)) + PC(14:1(11Z)/14:1(11Z)) => CL(14:1(11Z)/14:1(9Z)/20:1(11Z)/22:1(9Z)) + LysoPC(14:1(11Z)/0:0)
MLCL(0:0/14:1(9Z)/20:1(11Z)/24:0) + PC(14:1(11Z)/14:1(11Z)) => CL(14:1(11Z)/14:1(9Z)/20:1(11Z)/24:0) + LysoPC(14:1(11Z)/0:0)
MLCL(0:0/14:1(9Z)/20:1(11Z)/24:1(11Z)) + PC(14:1(11Z)/14:1(11Z)) => CL(14:1(11Z)/14:1(9Z)/20:1(11Z)/24:1(11Z)) + LysoPC(14:1(11Z)/0:0)
MLCL(0:0/14:1(9Z)/20:1(11Z)/24:1(9Z)) + PC(14:1(11Z)/14:1(11Z)) => CL(14:1(11Z)/14:1(9Z)/20:1(11Z)/24:1(9Z)) + LysoPC(14:1(11Z)/0:0)
MLCL(0:0/14:1(9Z)/20:1(13Z)/22:0) + PC(14:1(11Z)/14:1(11Z)) => CL(14:1(11Z)/14:1(9Z)/20:1(13Z)/22:0) + LysoPC(14:1(11Z)/0:0)
MLCL(0:0/14:1(9Z)/20:1(13Z)/22:1(11Z)) + PC(14:1(11Z)/14:1(11Z)) => CL(14:1(11Z)/14:1(9Z)/20:1(13Z)/22:1(11Z)) + LysoPC(14:1(11Z)/0:0)
MLCL(0:0/14:1(9Z)/20:1(13Z)/22:1(9Z)) + PC(14:1(11Z)/14:1(11Z)) => CL(14:1(11Z)/14:1(9Z)/20:1(13Z)/22:1(9Z)) + LysoPC(14:1(11Z)/0:0)
MLCL(0:0/14:1(9Z)/20:1(13Z)/24:0) + PC(14:1(11Z)/14:1(11Z)) => CL(14:1(11Z)/14:1(9Z)/20:1(13Z)/24:0) + LysoPC(14:1(11Z)/0:0)
MLCL(0:0/14:1(9Z)/20:1(13Z)/24:1(11Z)) + PC(14:1(11Z)/14:1(11Z)) => CL(14:1(11Z)/14:1(9Z)/20:1(13Z)/24:1(11Z)) + LysoPC(14:1(11Z)/0:0)
MLCL(0:0/14:1(9Z)/20:1(13Z)/24:1(9Z)) + PC(14:1(11Z)/14:1(11Z)) => CL(14:1(11Z)/14:1(9Z)/20:1(13Z)/24:1(9Z)) + LysoPC(14:1(11Z)/0:0)
MLCL(0:0/14:1(9Z)/22:0/22:1(11Z)) + PC(14:1(11Z)/14:1(11Z)) => CL(14:1(11Z)/14:1(9Z)/22:0/22:1(11Z)) + LysoPC(14:1(11Z)/0:0)
MLCL(0:0/14:1(9Z)/22:0/22:1(9Z)) + PC(14:1(11Z)/14:1(11Z)) => CL(14:1(11Z)/14:1(9Z)/22:0/22:1(9Z)) + LysoPC(14:1(11Z)/0:0)
MLCL(0:0/15:0/15:0/16:0) + PC(14:1(11Z)/14:1(11Z)) => CL(14:1(11Z)/15:0/15:0/16:0) + LysoPC(14:1(11Z)/0:0)
MLCL(0:0/15:0/15:0/16:1(11Z)) + PC(14:1(11Z)/14:1(11Z)) => CL(14:1(11Z)/15:0/15:0/16:1(11Z)) + LysoPC(14:1(11Z)/0:0)
MLCL(0:0/15:0/15:0/16:1(9Z)) + PC(14:1(11Z)/14:1(11Z)) => CL(14:1(11Z)/15:0/15:0/16:1(9Z)) + LysoPC(14:1(11Z)/0:0)
MLCL(0:0/15:0/15:0/18:0) + PC(14:1(11Z)/14:1(11Z)) => CL(14:1(11Z)/15:0/15:0/18:0) + LysoPC(14:1(11Z)/0:0)
MLCL(0:0/15:0/15:0/18:1(11Z)) + PC(14:1(11Z)/14:1(11Z)) => CL(14:1(11Z)/15:0/15:0/18:1(11Z)) + LysoPC(14:1(11Z)/0:0)
MLCL(0:0/15:0/15:0/18:1(9Z)) + PC(14:1(11Z)/14:1(11Z)) => CL(14:1(11Z)/15:0/15:0/18:1(9Z)) + LysoPC(14:1(11Z)/0:0)
MLCL(0:0/15:0/15:0/20:0) + PC(14:1(11Z)/14:1(11Z)) => CL(14:1(11Z)/15:0/15:0/20:0) + LysoPC(14:1(11Z)/0:0)
MLCL(0:0/15:0/15:0/20:1(11Z)) + PC(14:1(11Z)/14:1(11Z)) => CL(14:1(11Z)/15:0/15:0/20:1(11Z)) + LysoPC(14:1(11Z)/0:0)
MLCL(0:0/15:0/15:0/20:1(13Z)) + PC(14:1(11Z)/14:1(11Z)) => CL(14:1(11Z)/15:0/15:0/20:1(13Z)) + LysoPC(14:1(11Z)/0:0)
MLCL(0:0/15:0/15:0/22:0) + PC(14:1(11Z)/14:1(11Z)) => CL(14:1(11Z)/15:0/15:0/22:0) + LysoPC(14:1(11Z)/0:0)
MLCL(0:0/15:0/15:0/22:1(11Z)) + PC(14:1(11Z)/14:1(11Z)) => CL(14:1(11Z)/15:0/15:0/22:1(11Z)) + LysoPC(14:1(11Z)/0:0)
MLCL(0:0/15:0/15:0/22:1(9Z)) + PC(14:1(11Z)/14:1(11Z)) => CL(14:1(11Z)/15:0/15:0/22:1(9Z)) + LysoPC(14:1(11Z)/0:0)
MLCL(0:0/15:0/15:0/24:0) + PC(14:1(11Z)/14:1(11Z)) => CL(14:1(11Z)/15:0/15:0/24:0) + LysoPC(14:1(11Z)/0:0)
MLCL(0:0/15:0/15:0/24:1(11Z)) + PC(14:1(11Z)/14:1(11Z)) => CL(14:1(11Z)/15:0/15:0/24:1(11Z)) + LysoPC(14:1(11Z)/0:0)
MLCL(0:0/15:0/15:0/24:1(9Z)) + PC(14:1(11Z)/14:1(11Z)) => CL(14:1(11Z)/15:0/15:0/24:1(9Z)) + LysoPC(14:1(11Z)/0:0)
MLCL(0:0/15:0/15:0/26:0) + PC(14:1(11Z)/14:1(11Z)) => CL(14:1(11Z)/15:0/15:0/26:0) + LysoPC(14:1(11Z)/0:0)
MLCL(0:0/15:0/15:0/26:1(11Z)) + PC(14:1(11Z)/14:1(11Z)) => CL(14:1(11Z)/15:0/15:0/26:1(11Z)) + LysoPC(14:1(11Z)/0:0)
MLCL(0:0/15:0/15:0/26:1(9Z)) + PC(14:1(11Z)/14:1(11Z)) => CL(14:1(11Z)/15:0/15:0/26:1(9Z)) + LysoPC(14:1(11Z)/0:0)
MLCL(0:0/15:0/15:0/28:0) + PC(14:1(11Z)/14:1(11Z)) => CL(14:1(11Z)/15:0/15:0/28:0) + LysoPC(14:1(11Z)/0:0)
MLCL(0:0/15:0/15:0/28:1(11Z)) + PC(14:1(11Z)/14:1(11Z)) => CL(14:1(11Z)/15:0/15:0/28:1(11Z)) + LysoPC(14:1(11Z)/0:0)
MLCL(0:0/15:0/15:0/28:1(9Z)) + PC(14:1(11Z)/14:1(11Z)) => CL(14:1(11Z)/15:0/15:0/28:1(9Z)) + LysoPC(14:1(11Z)/0:0)
MLCL(0:0/15:0/15:1(11Z)/16:0) + PC(14:1(11Z)/14:1(11Z)) => CL(14:1(11Z)/15:0/15:1(11Z)/16:0) + LysoPC(14:1(11Z)/0:0)
MLCL(0:0/15:0/15:1(11Z)/16:1(11Z)) + PC(14:1(11Z)/14:1(11Z)) => CL(14:1(11Z)/15:0/15:1(11Z)/16:1(11Z)) + LysoPC(14:1(11Z)/0:0)
MLCL(0:0/15:0/15:1(11Z)/16:1(9Z)) + PC(14:1(11Z)/14:1(11Z)) => CL(14:1(11Z)/15:0/15:1(11Z)/16:1(9Z)) + LysoPC(14:1(11Z)/0:0)
MLCL(0:0/15:0/15:1(11Z)/18:0) + PC(14:1(11Z)/14:1(11Z)) => CL(14:1(11Z)/15:0/15:1(11Z)/18:0) + LysoPC(14:1(11Z)/0:0)
MLCL(0:0/15:0/15:1(11Z)/18:1(11Z)) + PC(14:1(11Z)/14:1(11Z)) => CL(14:1(11Z)/15:0/15:1(11Z)/18:1(11Z)) + LysoPC(14:1(11Z)/0:0)
MLCL(0:0/15:0/15:1(11Z)/18:1(9Z)) + PC(14:1(11Z)/14:1(11Z)) => CL(14:1(11Z)/15:0/15:1(11Z)/18:1(9Z)) + LysoPC(14:1(11Z)/0:0)
MLCL(0:0/15:0/15:1(11Z)/20:0) + PC(14:1(11Z)/14:1(11Z)) => CL(14:1(11Z)/15:0/15:1(11Z)/20:0) + LysoPC(14:1(11Z)/0:0)
MLCL(0:0/15:0/15:1(11Z)/20:1(11Z)) + PC(14:1(11Z)/14:1(11Z)) => CL(14:1(11Z)/15:0/15:1(11Z)/20:1(11Z)) + LysoPC(14:1(11Z)/0:0)
MLCL(0:0/15:0/15:1(11Z)/20:1(13Z)) + PC(14:1(11Z)/14:1(11Z)) => CL(14:1(11Z)/15:0/15:1(11Z)/20:1(13Z)) + LysoPC(14:1(11Z)/0:0)
MLCL(0:0/15:0/15:1(11Z)/22:0) + PC(14:1(11Z)/14:1(11Z)) => CL(14:1(11Z)/15:0/15:1(11Z)/22:0) + LysoPC(14:1(11Z)/0:0)